OcolligataOC4 (maureencarey/paradigm): Exchange and demand reactions
Organism: an organism or community that the file does not name
144 reactions.

Boundary reactions, extracellular, both ways: D-Alanyl-D-alanine; L-Arabinose; Coprogen; Cu+; Copper; L-Cysteine; Dodecanoate (n-C12:0); Iron (Fe3+); Fe(III)dicitrate; Ferrichrome; GDP; Potassium; Sodium; Protoheme C34H30FeN4O4; L-Threonine; Tetradecanoate (n-C14:0); L-Tyrosine; Zinc; H+; Aerobactin; Citrate; Cold adapted KDO(2)-lipid (A); Fe(III)hydroxamate; Reduced glutathione; L-Histidine; L-Isoleucine; L-Lysine; Magnesium; Manganese; Molybdate; Octadecenoate (n-C18:1); Ornithine; Phosphate; Sulfate; Trehalose; KDO(2)-lipid IV(A); H2O; Ergosterol; Hexadecanoate (n-C16:0); Hexadecenoate (n-C16:1); Octadecanoate (n-C18:0); L-Glutamate; D-Ribose; Sulfite; Zymosterol; D-Glucose; Sucrose; D-Xylose; Thiosulfate; Calcium; L-Arginine; D-Galactose; D-Methionine; Fe2+; Cys Gly; L-Leucine; GMP; L-Valine; Nickel; Phosphatidylethanolamine (18:0/18:2(9Z,12Z)); Phosphatidylethanolamine (18:1(11Z)/18:2(9Z,12Z)); Phosphatidylethanolamine (18:1(11Z)/18:3(5Z,9Z,12Z)); Phosphatidylethanolamine (18:1(9Z)/18:1(9Z)); Phosphatidylethanolamine (18:1(9Z)/18:4(5Z,9Z,12Z,15Z)); Phosphatidylglycerophosphate (1-(11Z)-octadecenoyl,2-hexadecanoyl, 18:1(11Z)/16:0); L-Methionine; L-Tryptophan; Decanoate (n-C10:0); Generic ferrioxamine-Fe-III; Hexanoate (n-C6:0); Core oligosaccharide lipid A; KDO(2)-lipid (A); Octanoate (n-C8:0); Tungstate; Fecosterol; Peptide; Chromate; 1-Phosphatidyl-D-myo-inositol (1-(9Z)-octadecenoyl,2-hexadecanoyl, 18:1(9Z)/16:0); Phosphatidylethanolamine (18:0/18:1(9Z)); Phosphatidylethanolamine (18:1(9Z)/18:2(9Z,12Z)); Phosphatidylglycerol (1-(11Z)-octadecenoyl,2-hexadecanoyl, 18:1(11Z)/16:0); Phosphatidylglycerol (1-(9Z)-octadecenoyl,2-hexadecanoyl, 18:1(9Z)/16:0); Phosphatidylglycerophosphate (1-(9Z)-octadecenoyl,2-hexadecanoyl, 18:1(9Z)/16:0); Cob II alamin C62H88CoN13O14P; L methionine R oxide; L Methionine S oxide; Ferrichrome C24H38FeN9O11; Tetradecenoate (n-C14:1); D-Allose; Episterol; Co2+; Phosphatidylethanolamine (18:0/18:3(5Z,9Z,12Z)); Phosphatidylethanolamine (18:0/18:4(5Z,9Z,12Z,15Z)); Phosphatidylethanolamine (18:1(11Z)/18:1(9Z)); Phosphatidylethanolamine (18:1(11Z)/18:4(5Z,9Z,12Z,15Z)); Phosphatidylethanolamine (18:2(9Z,12Z)/18:3(5Z,9Z,12Z)); Ferroxamine C25H46FeN6O8; Lanosterol; 2-(beta-D-Glucosyl)-sn-glycerol; 1-Phosphatidyl-D-myo-inositol (1-(11Z)-octadecenoyl,2-hexadecanoyl, 18:1(11Z)/16:0); Phosphatidylethanolamine (18:1(9Z)/18:3(5Z,9Z,12Z)); protein; Asparaginyl-Asparaginyl-Arginine; ADPribose; Phenylalanyl-Phenylalaninyl-Asparagine; Asparaginyl-Phenylalanyl-Aspartate; Beta-1,3/1,4-glucan (Barley, n=1500, Glc beta1->3,4 Glc).

Boundary reactions, periplasm, both ways: 1,2-ditetradec-7-enoyl-sn-glycerol 3-phosphate; Phosphatidylethanolamine (dihexadecanoyl, n-C16:0); Phosphatidylethanolamine (dihexadec-9enoyl, n-C16:1); Phosphatidylglycerol (didodecanoyl, n-C12:0); Phosphatidylglycerol (ditetradecanoyl, n-C14:0); Phosphatidylglycerol (dioctadec-11-enoyl, n-C18:1); Phosphatidylglycerophosphate (dihexadec-9-enoyl, n-C16:1); Phosphatidylglycerophosphate (dioctadecanoyl, n-C18:0); Phosphatidylserine (dioctadec-11-enoyl, n-C18:1); Phosphatidylglycerol (dihexadec-9-enoyl, n-C16:1); Phosphatidylglycerophosphate (dihexadecanoyl, n-C16:0); Phosphatidylglycerophosphate (dioctadec-11-enoyl, n-C18:1); Phosphatidylserine (didodecanoyl, n-C12:0); Phosphatidylserine (dihexadecanoyl, n-C16:0); 1,2-ditetradecanoyl-sn-glycerol 3-phosphate; 1,2-dihexadecanoyl-sn-glycerol 3-phosphate; Phosphatidylserine (ditetradec-7-enoyl, n-C14:1); Phosphatidylserine (dihexadec-9-enoyl, n-C16:1); Phosphatidylethanolamine (ditetradecanoyl, n-C14:0); Phosphatidylglycerol (dihexadecanoyl, n-C16:0); Phosphatidylglycerophosphate (didodecanoyl, n-C12:0); Phosphatidylglycerophosphate (ditetradec-7-enoyl, n-C14:1); Heptosyl-glucosyl-heptosyl-heptosyl-kdo2-lipidA; Heptosyl-glucosyl-heptosyl-heptosyl-kdo2-lipidA (glucosediamine); 1,2-didodecanoyl-sn-glycerol 3-phosphate; 1,2-dioctadecanoyl-sn-glycerol 3-phosphate; 1,2-dioctadec-11-enoyl-sn-glycerol 3-phosphate; Phosphatidylethanolamine (didodecanoyl, n-C12:0); Phosphatidylethanolamine (dioctadecanoyl, n-C18:0); Phosphatidylethanolamine (dioctadec-11-enoyl, n-C18:1); Phosphatidylglycerol (ditetradec-7-enoyl, n-C14:1); Phosphatidylglycerol (dioctadecanoyl, n-C18:0); Phosphatidylglycerophosphate (ditetradecanoyl, n-C14:0); Phosphatidylserine (ditetradecanoyl, n-C14:0); 1,2-dihexadec-9-enoyl-sn-glycerol 3-phosphate; Phosphatidylserine (dioctadecanoyl, n-C18:0); Phosphatidylethanolamine (ditetradec-7-enoyl, n-C14:1).